Cardiolipin Biosynthesis CL(i-16:0/17:0/a-17:0/a-21:0) (PW239665)

Organism: Homo sapiens
Category: Metabolic

Summary
Cardiolipin (CL) is an important component of the inner mitochondrial membrane where it constitutes about 20% of the total lipid composition. It is essential for the optimal function of numerous enzymes that are involved in mitochondrial energy metabolism (Wikipedia). Cardiolipin biosynthesis occurs mainly in the mitochondria, but there also exists an alternative synthesis route for CDP-diacylglycerol that takes place in the endoplasmic reticulum. This second route may supplement this pathway. All membrane-localized enzymes are coloured dark green in the image. First, dihydroxyacetone phosphate (or glycerone phosphate) from glycolysis is used by the cytosolic enzyme glycerol-3-phosphate dehydrogenase [NAD(+)] to synthesize sn-glycerol 3-phosphate. Second, the mitochondrial outer membrane enzyme glycerol-3-phosphate acyltransferase esterifies an acyl-group to the sn-1 position of sn-glycerol 3-phosphate to form 1-acyl-sn-glycerol 3-phosphate (lysophosphatidic acid or LPA). Third, the enzyme 1-acyl-sn-glycerol-3-phosphate acyltransferase converts LPA into phosphatidic acid (PA or 1,2-diacyl-sn-glycerol 3-phosphate) by esterifying an acyl-group to the sn-2 position of the glycerol backbone. PA is then transferred to the inner mitochondrial membrane to continue cardiolipin synthesis. Fourth, magnesium-dependent phosphatidate cytidylyltransferase catalyzes the conversion of PA into CDP-diacylglycerol. Fifth, CDP-diacylglycerol--glycerol-3-phosphate 3-phosphatidyltransferase synthesizes phosphatidylglycerophosphate (PGP). Sixth, phosphatidylglycerophosphatase and protein-tyrosine phosphatase dephosphorylates PGP to form phosphatidylglycerol (PG). Last, cardiolipin synthase catalyzes the synthesis of cardiolipin by transferring a phosphatidyl group from a second CDP-diacylglycerol to PG. It requires a divalent metal cation cofactor.

Reactions among these elements
1. Dihydroxyacetone phosphate + NADH => Glycerol 3-phosphate + NAD; catalysed by Glycerol-3-phosphate dehydrogenase [NAD(+)], cytoplasmic (GPD1)

Proteins
Glycerol-3-phosphate dehydrogenase [NAD(+)], cytoplasmic (GPD1, P21695); 1-Acyl-sn-glycerol-3-phosphate acyltransferase epsilon (AGPAT5, Q9NUQ2); Phosphatidate cytidylyltransferase 2 (CDS2, O95674); CDP-diacylglycerol--glycerol-3-phosphate 3-phosphatidyltransferase, mitochondrial (PGS1, Q32NB8); Phosphatidylglycerophosphatase and protein-tyrosine phosphatase 1 (PTPMT1, Q8WUK0); Cardiolipin synthase (CRLS1, Q9UJA2); Glycerol-3-phosphate acyltransferase

Genes in the diagram
GPAM

Metabolites
CDP-DG(a-17:0/a-21:0); Coenzyme A; Cytidine monophosphate; Cytidine triphosphate; Dihydroxyacetone phosphate; Glycerol 3-phosphate; Heptadecanoyl-CoA; Hydrogen Ion; Isohexadecanoyl-CoA; NAD; NADH; PG(16:0/16:0); Phosphate; Pyrophosphate; Water

References
PMID 16678169, PMID 21173190, PMID 22409430, PMID 18238778, PMID 16460752